One subsystem of SRR9275357.asm1 (Gibbons-Lab/2021_microbiome_course_data), a genome-scale metabolic model of an organism or community that the file does not name: 21 reactions and 16 genes.
The model file names no subsystems; reactions are grouped by the subsystem or pathway that their identifiers have in BiGG, VMH, KEGG or MetaCyc, so a group may be only a fragment of its pathway.

1. 3-hydroxyisobutyryl-CoA hydrolase, EC 3.1.2.4
   (S)-3-Hydroxyisobutyryl-CoA + H2O => 3-Hydroxy-2-methylpropanoate + CoA + H+  (cytosol)
   MetaNetX MNXR137943

2. Acyl CoA dehydrogenase  isobutyryl CoA, EC 1.3.99.2
   2 Isobutyryl-CoA + O2 => 2 2-Methylprop-2-enoyl-CoA + 2 H2O  (cytosol)
   MetaNetX MNXR95362

3. Dihydroxy-acid dehydratase (2,3-dihydroxy-3-methylbutanoate), EC 4.2.1.9
   (R)-2,3-Dihydroxy-3-methylbutanoate => 3-Methyl-2-oxobutanoate + H2O  (cytosol)
   Genes: k141_36_70
   Rhea 24809, 24810; KEGG R04441; MetaNetX MNXR97358

4. 2-isopropylmalate synthase, EC 2.3.3.13
   3-Methyl-2-oxobutanoate + Acetyl-CoA + H2O => 3-Carboxy-3-hydroxy-4-methylpentanoate + CoA + H+  (cytosol)
   Genes: k141_63_16
   Rhea 21524, 21525; KEGG R01213; MetaNetX MNXR100879

5. 2-isopropylmalate hydratase, EC 4.2.1.33
   2-Isopropylmaleate + H2O <=> 3-Carboxy-3-hydroxy-4-methylpentanoate  (cytosol)
   Genes: k141_8_25 or k141_8_26 or (k141_8_25 and k141_8_26)
   Rhea 16293, 16294; KEGG R03968; MetaNetX MNXR100826

6. Valine transaminase, EC 2.6.1.42, 2.6.1.6
   2-Oxoglutarate + L-Valine <=> 3-Methyl-2-oxobutanoate + L-Glutamate  (cytosol)
   Genes: k141_57_67
   Rhea 24813, 24814; KEGG R01214; MetaNetX MNXR96230

7. Valine-pyruvate aminotransferase, EC 2.6.1.66
   3-Methyl-2-oxobutanoate + L-Alanine <=> Pyruvate + L-Valine  (cytosol)
   Genes: k141_48_6 or k141_56_16
   Rhea 22912, 22913; KEGG R01215; MetaNetX MNXR105217

8. 2-aceto-2-hydroxybutanoate synthase, EC 2.2.1.6
   2-Oxobutanoate + H+ + Pyruvate => (S)-2-Aceto-2-hydroxybutanoate + CO2  (cytosol)
   Genes: k141_70_39 or k141_70_40 or (k141_70_39 and k141_70_40)
   Rhea 27654, 27655; KEGG R08648; MetaNetX MNXR95260

9. Ketol-acid reductoisomerase (2-Acetolactate), EC 1.1.1.86
   (S)-2-Aceto-2-hydroxybutanoate + H+ + NADPH <=> (R)-2,3-Dihydroxy-3-methylpentanoate + NADP+  (cytosol)
   Genes: k141_63_59 or k141_63_60
   Rhea 13493, 13494; MetaNetX MNXR100902

10. Dihydroxy-acid dehydratase (2,3-dihydroxy-3-methylpentanoate), EC 4.2.1.9
   (R)-2,3-Dihydroxy-3-methylpentanoate => (S)-3-Methyl-2-oxopentanoate + H2O  (cytosol)
   Genes: k141_36_70
   Rhea 27694, 27695; KEGG R05070; MetaNetX MNXR97359

11. Isoleucine transaminase, EC 2.6.1.42
   2-Oxoglutarate + L-Isoleucine <=> (S)-3-Methyl-2-oxopentanoate + L-Glutamate  (cytosol)
   Genes: k141_57_67
   Rhea 24801, 24802; KEGG R02199; MetaNetX MNXR96228

12. Leucine transaminase, EC 2.6.1.42, 2.6.1.6, 2.6.1.67
   2-Oxoglutarate + L-Leucine <=> 4-Methyl-2-oxopentanoate + L-Glutamate  (cytosol)
   Genes: k141_57_67
   Rhea 18321, 18322; KEGG R01090; MetaNetX MNXR96229

13. Acetolactate synthase, EC 2.2.1.6
   H+ + 2 Pyruvate => (S)-2-Acetolactate + CO2  (cytosol)
   Genes: k141_70_39 or k141_70_40 or (k141_70_39 and k141_70_40)
   Rhea 25249, 25250; KEGG R00226; MetaNetX MNXR95271

14. Ketol-acid reductoisomerase (2,3-dihydroxy-3-methylbutanoate), EC 1.1.1.383, 1.1.1.86
   (R)-2,3-Dihydroxy-3-methylbutanoate + NADP+ <=> (S)-2-Acetolactate + H+ + NADPH  (cytosol)
   Genes: k141_63_59 or k141_63_60
   Rhea 22068, 22069; KEGG R04439; MetaNetX MNXR97523

15. IBHH
   2 methylbutyraldehyde + NADH <=> H+ + Isobutanol + NAD+  (cytosol)
   Genes: k141_33_21 or k141_46_5

16. 3-isopropylmalate dehydrogenase, EC 1.1.1.85
   3-Carboxy-2-hydroxy-4-methylpentanoate + NAD+ => 3-Carboxy-4-methyl-2-oxopentanoate + H+ + NADH  (cytosol)
   Genes: k141_20_65
   Rhea 10892, 10893; KEGG R04426; MetaNetX MNXR100878

17. 2-Oxo-4-methyl-3-carboxypentanoate decarboxylation, EC 1.1.1.85
   3-Carboxy-4-methyl-2-oxopentanoate + H+ => 4-Methyl-2-oxopentanoate + CO2  (cytosol)
   Genes: k141_20_65 (can also be spontaneous)
   Rhea 25078, 25079; KEGG R01652; MetaNetX MNXR102180

18. 3-isopropylmalate dehydratase, EC 4.2.1.33
   3-Carboxy-2-hydroxy-4-methylpentanoate <=> 2-Isopropylmaleate + H2O  (cytosol)
   Genes: k141_8_25 or k141_8_26 or (k141_8_25 and k141_8_26)
   Rhea 10676, 10677; KEGG R04001; MetaNetX MNXR100827

19. Methylmalonate semialdehyde dehydrogenase, EC 1.2.1.27
   2-Methyl-3-oxopropanoate + CoA + NAD+ => CO2 + NADH + Propanoyl-CoA  (cytosol)
   KEGG R00922; MetaNetX MNXR101662

20. L-threonine deaminase, EC 4.3.1.19
   L-Threonine => 2-Oxobutanoate + Ammonium  (cytosol)
   Genes: k141_12_2 or k141_70_39 or k141_70_40 or k141_71_37
   Rhea 22108, 22109; KEGG R00996; MetaNetX MNXR104714

21. Isoleucine biosynthesi step i
   2-Oxobutanoate + Hydroxy ethyl Thiamin diphosphate => (S)-2-Aceto-2-hydroxybutanoate + Thiamine diphosphate  (cytosol)
   Genes: k141_70_39 or (k141_70_39 and k141_70_40)
   MetaNetX MNXR105294

Genes: k141_70_39, k141_70_40, k141_36_70, k141_33_21, k141_46_5, k141_57_67, k141_20_65, k141_8_25, k141_8_26, k141_63_16, k141_63_59, k141_63_60, k141_12_2, k141_71_37, k141_48_6, k141_56_16

Subsystem: Valine, leucine, and isoleucine metabolism